A KEGG organism pathway
Organism: Shigella flexneri 8401 (serotype 5b) (Prokaryotes > Bacteria > Enterobacteria > Shigella) (part 4 of 9)
The steps and any description are KEGG's general ones. This genome's genes are matched to them by orthology.

Reaction sequence 34:
2. Xanthosine 5'-phosphate <=> GMP. ATP + Xanthosine 5'-phosphate + Ammonia <=> AMP + Diphosphate + GMP (R01230, EC 6.3.5.2). Catalysed by GMP synthase (glutamine-hydrolysing): guaA (SFV_2554). Alternatively: ATP + Xanthosine 5'-phosphate + L-Glutamine + H2O <=> AMP + Diphosphate + GMP + L-Glutamate (R01231, EC 6.3.5.2). Catalysed by GMP synthase (glutamine-hydrolysing): guaA.
3. GMP <=> GDP. ATP + GMP <=> ADP + GDP (R00332, EC 2.7.4.8). Catalysed by guanylate kinase: gmk (SFV_3881).
4. GDP <=> GTP. ATP + GDP <=> ADP + GTP (R00330, EC 2.7.4.6). Catalysed by nucleoside-diphosphate kinase: ndk.

Reaction sequence 35:
1. UMP <=> UDP. ATP + UMP <=> ADP + UDP (R00158, EC 2.7.4.22). Catalysed by uridylate kinase: pyrH (SFV_0154).
2. UDP <=> UTP. ATP + UDP <=> ADP + UTP (R00156, EC 2.7.4.6). Catalysed by nucleoside-diphosphate kinase: ndk.
3. UTP <=> CTP. ATP + UTP + Ammonia <=> ADP + Orthophosphate + CTP (R00571, EC 6.3.4.2). Catalysed by CTP synthase: pyrG (SFV_2675). Alternatively: ATP + UTP + L-Glutamine + H2O <=> ADP + Orthophosphate + CTP + L-Glutamate (R00573, EC 6.3.4.2). Catalysed by CTP synthase: pyrG.
4. CTP <=> CDP. ATP + CDP <=> ADP + CTP (R00570, EC 2.7.4.6). Catalysed by nucleoside-diphosphate kinase: ndk.

Reaction sequence 36:
1. Putrescine <=> gamma-L-Glutamylputrescine. ATP + L-Glutamate + Putrescine <=> ADP + Orthophosphate + gamma-L-Glutamylputrescine (R07414, EC 6.3.1.11). Catalysed by gamma-glutamylputrescine synthase: SFV_1311.
2. gamma-L-Glutamylputrescine <=> gamma-Glutamyl-gamma-aminobutyraldehyde. gamma-L-Glutamylputrescine + H2O + Oxygen <=> gamma-Glutamyl-gamma-aminobutyraldehyde + Ammonia + Hydrogen peroxide (R07415, EC 1.4.3.-). Catalysed by gamma-glutamylputrescine oxidase: ordL (SFV_1315).
3. gamma-Glutamyl-gamma-aminobutyraldehyde <=> 4-(L-gamma-Glutamylamino)butanoate. gamma-Glutamyl-gamma-aminobutyraldehyde + NAD+ + H2O <=> 4-(L-gamma-Glutamylamino)butanoate + NADH + H+ (R07417, EC 1.2.1.99). Catalysed by 4-(gamma-glutamylamino)butanal dehydrogenase: aldH (SFV_1314). Alternatively: gamma-Glutamyl-gamma-aminobutyraldehyde + NADP+ + H2O <=> 4-(L-gamma-Glutamylamino)butanoate + NADPH + H+ (R07418, EC 1.2.1.99). Catalysed by 4-(gamma-glutamylamino)butanal dehydrogenase: aldH.
4. 4-(L-gamma-Glutamylamino)butanoate <=> 4-Aminobutanoate. 4-(L-gamma-Glutamylamino)butanoate + H2O <=> 4-Aminobutanoate + L-Glutamate (R07419, EC 3.5.1.94). Catalysed by gamma-glutamyl-gamma-aminobutyrate hydrolase: ycjL (SFV_1312).

Reaction sequence 37:
1. D-Glucuronate <=> D-Fructuronate (R01482, EC 5.3.1.12). Catalysed by glucuronate isomerase: uxaC (SFV_3133).
2. D-Fructuronate <=> D-Mannonate. D-Mannonate + NAD+ <=> D-Fructuronate + NADH + H+ (R02454, EC 1.1.1.57). Catalysed by fructuronate reductase: ydfI (SFV_1548), uxuB (SFV_4203).
3. D-Mannonate <=> 2-Dehydro-3-deoxy-D-gluconate. D-Mannonate <=> 2-Dehydro-3-deoxy-D-gluconate + H2O (R05606, EC 4.2.1.8). Catalysed by mannonate dehydratase: uxuA (SFV_4204); mannonate dehydratase: rspA (SFV_1563), SFV_4031.
4. 2-Dehydro-3-deoxy-D-gluconate <=> 2-Dehydro-3-deoxy-6-phospho-D-gluconate. ATP + 2-Dehydro-3-deoxy-D-gluconate <=> ADP + 2-Dehydro-3-deoxy-6-phospho-D-gluconate (R01541, EC 2.7.1.45). Catalysed by 2-dehydro-3-deoxygluconokinase: kdgK (SFV_3562).
5. 2-Dehydro-3-deoxy-6-phospho-D-gluconate <=> Pyruvate + D-Glyceraldehyde 3-phosphate. 2-Dehydro-3-deoxy-6-phospho-D-gluconate <=> D-Glyceraldehyde 3-phosphate + Pyruvate (R05605, EC 4.1.2.14). Catalysed by 2-dehydro-3-deoxyphosphogluconate aldolase / (4S)-4-hydroxy-2-oxoglutarate aldolase: eda (SFV_1852).

Reaction sequence 38:
1. Sedoheptulose 7-phosphate <=> D-glycero-beta-D-manno-Heptose 7-phosphate (R05645, EC 5.3.1.28). Catalysed by D-sedoheptulose 7-phosphate isomerase: gmhA (SFV_0306).
2. D-glycero-beta-D-manno-Heptose 7-phosphate <=> D-glycero-beta-D-manno-Heptose 1,7-bisphosphate. ATP + D-glycero-beta-D-manno-Heptose 7-phosphate <=> ADP + D-glycero-beta-D-manno-Heptose 1,7-bisphosphate (R05646, EC 2.7.1.167). Catalysed by D-beta-D-heptose 7-phosphate kinase / D-beta-D-heptose 1-phosphate adenosyltransferase: SFV_3092.
3. D-glycero-beta-D-manno-Heptose 1,7-bisphosphate <=> D-glycero-beta-D-manno-Heptose 1-phosphate. D-glycero-beta-D-manno-Heptose 1,7-bisphosphate + H2O <=> D-glycero-beta-D-manno-Heptose 1-phosphate + Orthophosphate (R05647, EC 3.1.3.82). Catalysed by D-glycero-D-manno-heptose 1,7-bisphosphate phosphatase: yaeD (SFV_0184).
4. D-glycero-beta-D-manno-Heptose 1-phosphate <=> ADP-D-glycero-beta-D-manno-heptose. ATP + D-glycero-beta-D-manno-Heptose 1-phosphate <=> Diphosphate + ADP-D-glycero-beta-D-manno-heptose (R05644, EC 2.7.7.70). Catalysed by D-beta-D-heptose 7-phosphate kinase / D-beta-D-heptose 1-phosphate adenosyltransferase: SFV_3092.
5. ADP-D-glycero-beta-D-manno-heptose <=> ADP-L-glycero-beta-D-manno-heptose (R05176, EC 5.1.3.20). Catalysed by ADP-L-glycero-D-manno-heptose 6-epimerase: rfaD (SFV_3909).

Reaction sequence 39:
1. L-Valine <=> 3-Methyl-2-oxobutanoic acid. Reaction R01214 (ilvE), as in step 5 of reaction sequence 7.
2. 3-Methyl-2-oxobutanoic acid <=> 2-Dehydropantoate. 5,10-Methylenetetrahydrofolate + 3-Methyl-2-oxobutanoic acid + H2O <=> Tetrahydrofolate + 2-Dehydropantoate (R01226, EC 2.1.2.11). Catalysed by 3-methyl-2-oxobutanoate hydroxymethyltransferase: panB (SFV_0124).
3. 2-Dehydropantoate <=> (R)-Pantoate. (R)-Pantoate + NADP+ <=> 2-Dehydropantoate + NADPH + H+ (R02472, EC 1.1.1.169). Catalysed by 2-dehydropantoate 2-reductase: apbA (SFV_0390).
4. New starting compound: L-Aspartate <=> beta-Alanine. L-Aspartate <=> beta-Alanine + CO2 (R00489, EC 4.1.1.11, 4.1.1.15). Catalysed by aspartate 1-decarboxylase: panD (SFV_0121); glutamate decarboxylase: gadB (SFV_1730), SFV_2498, gadA (SFV_3989).
5. (R)-Pantoate + beta-Alanine <=> Pantothenate. ATP + (R)-Pantoate + beta-Alanine <=> AMP + Diphosphate + Pantothenate (R02473, EC 6.3.2.1). Catalysed by pantoate--beta-alanine ligase: panC (SFV_0123).

Reaction sequence 40:
1. Pantothenate <=> D-4'-Phosphopantothenate. ATP + Pantothenate <=> ADP + D-4'-Phosphopantothenate (R03018, EC 2.7.1.33). Catalysed by type I pantothenate kinase: coaA (SFV_4047).
2. D-4'-Phosphopantothenate <=> (R)-4'-Phosphopantothenoyl-L-cysteine. CTP + D-4'-Phosphopantothenate + L-Cysteine <=> CMP + Diphosphate + (R)-4'-Phosphopantothenoyl-L-cysteine (R04231, EC 6.3.2.5). Catalysed by phosphopantothenoylcysteine decarboxylase / phosphopantothenate---cysteine ligase: dfp (SFV_3891).
3. (R)-4'-Phosphopantothenoyl-L-cysteine <=> Pantetheine 4'-phosphate. (R)-4'-Phosphopantothenoyl-L-cysteine <=> Pantetheine 4'-phosphate + CO2 (R03269, EC 4.1.1.36). Catalysed by phosphopantothenoylcysteine decarboxylase / phosphopantothenate---cysteine ligase: dfp.
4. Pantetheine 4'-phosphate <=> Dephospho-CoA. ATP + Pantetheine 4'-phosphate <=> Diphosphate + Dephospho-CoA (R03035, EC 2.7.7.3). Catalysed by pantetheine-phosphate adenylyltransferase: kdtB (SFV_3895).
5. Dephospho-CoA <=> CoA. ATP + Dephospho-CoA <=> ADP + CoA (R00130, EC 2.7.1.24). Catalysed by dephospho-CoA kinase: yacE (SFV_0095).

Reaction sequence 41:
1. Pimeloyl-[acyl-carrier protein] <=> 8-Amino-7-oxononanoate. Pimeloyl-[acyl-carrier protein] + L-Alanine <=> 8-Amino-7-oxononanoate + Acyl-carrier protein + CO2 (R10124, EC 2.3.1.47). Catalysed by 8-amino-7-oxononanoate synthase: bioF (SFV_0759).
2. New starting compound: Pimeloyl-CoA <=> 8-Amino-7-oxononanoate. Pimeloyl-CoA + L-Alanine <=> 8-Amino-7-oxononanoate + CoA + CO2 (R03210, EC 2.3.1.47). Catalysed by 8-amino-7-oxononanoate synthase: bioF.
3. 8-Amino-7-oxononanoate <=> 7,8-Diaminononanoate. S-Adenosyl-L-methionine + 8-Amino-7-oxononanoate <=> S-Adenosyl-4-methylthio-2-oxobutanoate + 7,8-Diaminononanoate (R03231, EC 2.6.1.62). Catalysed by adenosylmethionine---8-amino-7-oxononanoate aminotransferase: bioA (SFV_0758).
4. 7,8-Diaminononanoate <=> Dethiobiotin. ATP + 7,8-Diaminononanoate + CO2 <=> ADP + Orthophosphate + Dethiobiotin (R03182, EC 6.3.3.3). Catalysed by dethiobiotin synthetase: bioD (SFV_0761), SFV_1608.
5. Dethiobiotin <=> Biotin. Dethiobiotin + Sulfur donor + 2 S-Adenosyl-L-methionine + 2 e- + 2 H+ <=> Biotin + 2 L-Methionine + 2 5'-Deoxyadenosine (R01078, EC 2.8.1.6). Catalysed by biotin synthase: bioB (SFV_0757).

Reaction sequence 42:
1. 3,4-Dihydroxyphenylacetate <=> 2-Hydroxy-5-carboxymethylmuconate semialdehyde. 3,4-Dihydroxyphenylacetate + Oxygen <=> 2-Hydroxy-5-carboxymethylmuconate semialdehyde (R03303, EC 1.13.11.15). Catalysed by 3,4-dihydroxyphenylacetate 2,3-dioxygenase: hpaD (SFV_4382).
2. 2-Hydroxy-5-carboxymethylmuconate semialdehyde <=> 5-Carboxymethyl-2-hydroxymuconate. 2-Hydroxy-5-carboxymethylmuconate semialdehyde + NAD+ + H2O <=> 5-Carboxymethyl-2-hydroxymuconate + NADH + H+ (R04418, EC 1.2.1.60). Catalysed by 5-carboxymethyl-2-hydroxymuconic-semialdehyde dehydrogenase: hpaE (SFV_4383).
3. 5-Carboxymethyl-2-hydroxymuconate <=> 5-Carboxy-2-oxohept-3-enedioate (R04379, EC 5.3.3.10). Catalysed by 5-carboxymethyl-2-hydroxymuconate isomerase: hpaF (SFV_4381).
4. 5-Carboxy-2-oxohept-3-enedioate <=> 2-Hydroxyhepta-2,4-dienedioate. 5-Carboxy-2-oxohept-3-enedioate <=> 2-Hydroxyhepta-2,4-dienedioate + CO2 (R04380, EC 4.1.1.68). Catalysed by 5-oxopent-3-ene-1,2,5-tricarboxylate decarboxylase / 2-hydroxyhepta-2,4-diene-1,7-dioate isomerase: hpaG (SFV_4384).
5. 2-Hydroxyhepta-2,4-dienedioate <=> 2-Oxohept-3-enedioate. 2-Oxohept-3-enedioate <=> 2-Hydroxyhepta-2,4-dienedioate (R04134, EC 5.3.3.-). Catalysed by 5-oxopent-3-ene-1,2,5-tricarboxylate decarboxylase / 2-hydroxyhepta-2,4-diene-1,7-dioate isomerase: hpaG.

Reaction sequence 43:
1. Ascorbate <=> L-Ascorbate 6-phosphate. Protein N(pi)-phospho-L-histidine + Ascorbate <=> Protein histidine + L-Ascorbate 6-phosphate (R07671, EC 2.7.1.194). Catalysed by ascorbate PTS system EIIA or EIIAB component: ptxA (SFV_4351); ascorbate PTS system EIIB component: sgaB (SFV_4350); ascorbate PTS system EIIC component: sgaT (SFV_4349).
2. L-Ascorbate 6-phosphate <=> 3-Dehydro-L-gulonate 6-phosphate. L-Ascorbate 6-phosphate + H2O <=> 3-Dehydro-L-gulonate 6-phosphate (R07677, EC 3.1.1.-). Catalysed by L-ascorbate 6-phosphate lactonase: yjfR (SFV_4348).
3. 3-Dehydro-L-gulonate 6-phosphate <=> L-Xylulose 5-phosphate. 3-Dehydro-L-gulonate 6-phosphate + H+ <=> L-Xylulose 5-phosphate + CO2 (R07125, EC 4.1.1.85). Catalysed by 3-dehydro-L-gulonate-6-phosphate decarboxylase: sgbH (SFV_3958), sgaH (SFV_4352).
4. L-Xylulose 5-phosphate <=> L-Ribulose 5-phosphate. L-Ribulose 5-phosphate <=> L-Xylulose 5-phosphate (R03244, EC 5.1.3.22). Catalysed by L-ribulose-5-phosphate 3-epimerase: sgbU (SFV_3957), sgaU (SFV_4353).
5. L-Ribulose 5-phosphate <=> D-Xylulose 5-phosphate (R05850, EC 5.1.3.4). Catalysed by L-ribulose-5-phosphate 4-epimerase: araD (SFV_0053), sgbE (SFV_3956), sgaE (SFV_4354).

Reaction sequence 44:
1. Nitrate <=> Nitrite. Nitrite + Acceptor + H2O <=> Nitrate + Reduced acceptor (R00798, EC 1.7.99.-). Catalysed by nitrate reductase / nitrite oxidoreductase, alpha subunit: narG (SFV_1240), narZ (SFV_1757); nitrate reductase / nitrite oxidoreductase, beta subunit: narH (SFV_1241), narY (SFV_1758); nitrate reductase gamma subunit: narI (SFV_1243); nitrate reductase (cytochrome): napA (SFV_2282); nitrate reductase (cytochrome), electron transfer subunit: napB (SFV_2279). Alternatively: Nitrate + Hydroquinone <=> Nitrite + Quinone + H2O (R09497, EC 1.7.5.1). Catalysed by nitrate reductase / nitrite oxidoreductase, alpha subunit: narG, narZ; nitrate reductase / nitrite oxidoreductase, beta subunit: narH, narY; nitrate reductase gamma subunit: narI. Alternatively: 2 Ferrocytochrome + Nitrate <=> 2 Ferricytochrome + Nitrite + H2O (R03071, EC 1.9.6.1). Catalysed by nitrate reductase (cytochrome): napA.
2. Nitrite <=> Ammonia. Ammonia + 3 NAD+ + 2 H2O <=> Nitrite + 3 NADH + 3 H+ (R00787, EC 1.7.1.15). Catalysed by nitrite reductase (NADH) large subunit: nirB (SFV_3371); nitrite reductase (NADH) small subunit: nirD (SFV_3372). Alternatively: Ammonia + 2 H2O + 6 Ferricytochrome c <=> Nitrite + 6 Ferrocytochrome c + 6 H+ (R05712, EC 1.7.2.2). Catalysed by nitrite reductase (cytochrome c-552): nrfA (SFV_4141).

Reaction sequence 45:
1. D-Galacturonate <=> D-Tagaturonate (R01983, EC 5.3.1.12). Catalysed by glucuronate isomerase: uxaC.
2. D-Tagaturonate <=> D-Altronate. D-Altronate + NAD+ <=> D-Tagaturonate + NADH + H+ (R02555, EC 1.1.1.58). Catalysed by tagaturonate reductase: uxaB (SFV_1580).
3. D-Altronate <=> 2-Dehydro-3-deoxy-D-gluconate. D-Altronate <=> 2-Dehydro-3-deoxy-D-gluconate + H2O (R01540, EC 4.2.1.7). Catalysed by altronate hydrolase: uxaA (SFV_3132).
4. 2-Dehydro-3-deoxy-D-gluconate <=> 2-Dehydro-3-deoxy-6-phospho-D-gluconate. Reaction R01541 (kdgK), as in step 4 of reaction sequence 37.
5. 2-Dehydro-3-deoxy-6-phospho-D-gluconate <=> Pyruvate + D-Glyceraldehyde 3-phosphate. Reaction R05605 (eda), as in step 5 of reaction sequence 37.

Reaction sequence 46:
1. GTP <=> (8S)-3',8-Cyclo-7,8-dihydroguanosine 5'-triphosphate. GTP + S-Adenosyl-L-methionine + Reduced acceptor <=> (8S)-3',8-Cyclo-7,8-dihydroguanosine 5'-triphosphate + 5'-Deoxyadenosine + L-Methionine + Acceptor (R09394, EC 4.1.99.22). Catalysed by GTP 3',8-cyclase: moaA (SFV_0764).
2. (8S)-3',8-Cyclo-7,8-dihydroguanosine 5'-triphosphate <=> Precursor Z. (8S)-3',8-Cyclo-7,8-dihydroguanosine 5'-triphosphate + H2O <=> Precursor Z + Diphosphate (R11372, EC 4.6.1.17). Catalysed by cyclic pyranopterin monophosphate synthase: moaC (SFV_0766).
3. Precursor Z <=> Molybdopterin. Precursor Z + 2 Thiocarboxy-[sulfur-carrier protein] <=> Molybdopterin + 2 Sulfur-carrier protein (R09395, EC 2.8.1.12). Catalysed by molybdopterin synthase catalytic subunit: moaE (SFV_0768).
4. Molybdopterin <=> Adenylated molybdopterin. ATP + Molybdopterin <=> Diphosphate + Adenylated molybdopterin (R09726, EC 2.7.7.75). Catalysed by molybdopterin adenylyltransferase: moaB (SFV_0765); molybdopterin adenylyltransferase: mog (SFV_0008).
5. Adenylated molybdopterin <=> Molybdoenzyme molybdenum cofactor. Adenylated molybdopterin + Molybdate <=> Molybdoenzyme molybdenum cofactor + AMP + H2O (R09735, EC 2.10.1.1). Catalysed by molybdopterin molybdotransferase: moeA (SFV_0810).

Reaction sequence 47:
1. Uracil <=> (Z)-3-Ureidoacrylate peracid. Uracil + Reduced FMN + Oxygen <=> (Z)-3-Ureidoacrylate peracid + FMN (R09936, EC 1.14.99.46). Catalysed by pyrimidine oxygenase: SFV_1024; flavin reductase: SFV_1019.
2. (Z)-3-Ureidoacrylate peracid <=> (Z)-3-Peroxyaminoacrylate. (Z)-3-Ureidoacrylate peracid + H2O <=> (Z)-3-Peroxyaminoacrylate + Carbamate (R09947, EC 3.5.1.110). Catalysed by ureidoacrylate peracid hydrolase: SFV_1023.
3. (Z)-3-Peroxyaminoacrylate <=> Aminoacrylate (R09982). Catalysed by aminoacrylate peracid reductase: SFV_1022.
4. Aminoacrylate <=> 3-Oxopropanoate. Aminoacrylate + H2O <=> 3-Oxopropanoate + Ammonia (R09983, EC 3.5.1.-). Catalysed by aminoacrylate hydrolase: SFV_1021.
5. 3-Oxopropanoate <=> 3-Hydroxypropanoate. 3-Hydroxypropanoate + NADP+ <=> 3-Oxopropanoate + NADPH + H+ (R09289, EC 1.1.1.-). Catalysed by 3-hydroxypropanoate dehydrogenase: SFV_1020; 3-hydroxy acid dehydrogenase / malonic semialdehyde reductase: ydfG (SFV_1551).

Reaction sequence 48:
1. IMP <=> N6-(1,2-Dicarboxyethyl)-AMP. GTP + IMP + L-Aspartate <=> GDP + Orthophosphate + N6-(1,2-Dicarboxyethyl)-AMP (R01135, EC 6.3.4.4). Catalysed by adenylosuccinate synthase: purA (SFV_4335).
2. N6-(1,2-Dicarboxyethyl)-AMP <=> AMP. N6-(1,2-Dicarboxyethyl)-AMP <=> Fumarate + AMP (R01083, EC 4.3.2.2). Catalysed by adenylosuccinate lyase: purB.
3. AMP <=> ADP. ATP + AMP <=> 2 ADP (R00127, EC 2.7.4.3). Catalysed by adenylate kinase: adk (SFV_0447).
4. ADP <=> ATP. ATP + NDP <=> ADP + Nucleoside triphosphate (R00331, EC 2.7.4.6). Catalysed by nucleoside-diphosphate kinase: ndk.

Reaction sequence 49:
1. L-Arginine <=> Agmatine. L-Arginine <=> Agmatine + CO2 (R00566, EC 4.1.1.19). Catalysed by arginine decarboxylase: adiA (SFV_4113); arginine decarboxylase: speA (SFV_2993).
2. Agmatine <=> Putrescine. Agmatine + H2O <=> Putrescine + Urea (R01157, EC 3.5.3.11). Catalysed by agmatinase: speB (SFV_2989).
3. New starting compound: S-Adenosyl-L-methionine <=> S-Adenosylmethioninamine. S-Adenosyl-L-methionine + H+ <=> S-Adenosylmethioninamine + CO2 (R00178, EC 4.1.1.50). Catalysed by S-adenosylmethionine decarboxylase: speD (SFV_0111).
4. S-Adenosylmethioninamine + Putrescine <=> Spermidine. S-Adenosylmethioninamine + Putrescine <=> 5'-Methylthioadenosine + Spermidine (R01920, EC 2.5.1.16). Catalysed by spermidine synthase: speE (SFV_0112).

Reaction sequence 50:
1. D-Ribulose 5-phosphate <=> D-Arabinose 5-phosphate. D-Arabinose 5-phosphate <=> D-Ribulose 5-phosphate (R01530, EC 5.3.1.13). Catalysed by arabinose-5-phosphate isomerase: yrbH (SFV_3227).
2. D-Arabinose 5-phosphate <=> 3-Deoxy-D-manno-octulosonate 8-phosphate. 3-Deoxy-D-manno-octulosonate 8-phosphate + Orthophosphate <=> Phosphoenolpyruvate + D-Arabinose 5-phosphate + H2O (R03254, EC 2.5.1.55). Catalysed by 2-dehydro-3-deoxyphosphooctonate aldolase (KDO 8-P synthase): kdsA (SFV_1229).
3. 3-Deoxy-D-manno-octulosonate 8-phosphate <=> 3-Deoxy-D-manno-octulosonate. 3-Deoxy-D-manno-octulosonate 8-phosphate + H2O <=> 3-Deoxy-D-manno-octulosonate + Orthophosphate (R03350, EC 3.1.3.45). Catalysed by 3-deoxy-D-manno-octulosonate 8-phosphate phosphatase (KDO 8-P phosphatase): yrbI (SFV_3228).
4. 3-Deoxy-D-manno-octulosonate <=> CMP-3-deoxy-D-manno-octulosonate. CTP + 3-Deoxy-D-manno-octulosonate <=> Diphosphate + CMP-3-deoxy-D-manno-octulosonate (R03351, EC 2.7.7.38). Catalysed by 3-deoxy-manno-octulosonate cytidylyltransferase (CMP-KDO synthetase): kdsB (SFV_0919).

Reaction sequence 51:
1. Sulfate <=> Adenylyl sulfate. ATP + Sulfate <=> Diphosphate + Adenylyl sulfate (R00529, EC 2.7.7.4). Catalysed by sulfate adenylyltransferase subunit 1: cysN (SFV_2747); sulfate adenylyltransferase subunit 2: cysD (SFV_2746).
2. Adenylyl sulfate <=> 3'-Phosphoadenylyl sulfate. ATP + Adenylyl sulfate <=> ADP + 3'-Phosphoadenylyl sulfate (R00509, EC 2.7.1.25). Catalysed by adenylylsulfate kinase: cysC (SFV_2748).
3. 3'-Phosphoadenylyl sulfate <=> Sulfite. Thioredoxin + 3'-Phosphoadenylyl sulfate <=> Thioredoxin disulfide + Sulfite + Adenosine 3',5'-bisphosphate (R02021, EC 1.8.4.8). Catalysed by phosphoadenosine phosphosulfate reductase: cysH (SFV_2743).
4. Sulfite <=> Hydrogen sulfide. Hydrogen sulfide + 3 NADP+ + 3 H2O <=> Sulfite + 3 NADPH + 3 H+ (R00858, EC 1.8.1.2). Catalysed by sulfite reductase (NADPH) flavoprotein alpha-component: cysJ (SFV_2741); sulfite reductase (NADPH) hemoprotein beta-component: cysI (SFV_2742).

Reaction sequence 52:
1. Glycine + Lipoylprotein <=> [Protein]-S8-aminomethyldihydrolipoyllysine + CO2 (R03425, EC 1.4.4.2). Catalysed by glycine cleavage system P protein (glycine dehydrogenase): gcvP (SFV_2951).
2. [Protein]-S8-aminomethyldihydrolipoyllysine + Tetrahydrofolate <=> Dihydrolipoylprotein + 5,10-Methylenetetrahydrofolate + Ammonia (R04125, EC 2.1.2.10). Catalysed by glycine cleavage system T protein (aminomethyltransferase): gcvT (SFV_2953).
3. Dihydrolipoylprotein <=> Lipoylprotein. Dihydrolipoylprotein + NAD+ <=> Lipoylprotein + NADH + H+ (R03815, EC 1.8.1.4). Catalysed by dihydrolipoyl dehydrogenase: lpdA.
4. From the substrate of step 2: Glycine + Tetrahydrofolate <=> Ammonia + 5,10-Methylenetetrahydrofolate. Glycine + Tetrahydrofolate + NAD+ <=> 5,10-Methylenetetrahydrofolate + Ammonia + CO2 + NADH + H+ (R01221, EC 1.4.1.27). Catalysed by glycine cleavage system P protein (glycine dehydrogenase): gcvP; dihydrolipoyl dehydrogenase: lpdA; glycine cleavage system T protein (aminomethyltransferase): gcvT; glycine cleavage system H protein: gcvH (SFV_2952).

Reaction sequence 53:
1. D-Galactose <=> alpha-D-Galactose (R10619, EC 5.1.3.3). Catalysed by aldose 1-epimerase: galM (SFV_0584), yphB (SFV_2592), yihR (SFV_3620).
2. alpha-D-Galactose <=> alpha-D-Galactose 1-phosphate. ATP + alpha-D-Galactose <=> ADP + alpha-D-Galactose 1-phosphate (R01092, EC 2.7.1.6). Catalysed by galactokinase: galK (SFV_0583).
3. alpha-D-Galactose 1-phosphate + UDP-glucose <=> UDP-alpha-D-galactose + D-Glucose 1-phosphate. UDP-glucose + alpha-D-Galactose 1-phosphate <=> D-Glucose 1-phosphate + UDP-alpha-D-galactose (R00955, EC 2.7.7.12). Catalysed by UDPglucose--hexose-1-phosphate uridylyltransferase: galT (SFV_0582).
4. UDP-alpha-D-galactose <=> UDP-glucose. UDP-glucose <=> UDP-alpha-D-galactose (R00291, EC 5.1.3.2). Catalysed by UDP-glucose 4-epimerase: galE (SFV_0581).

Reaction sequence 54:
1. 3-Methyl-2-oxobutanoic acid + Acetyl-CoA <=> alpha-Isopropylmalate. alpha-Isopropylmalate + CoA <=> Acetyl-CoA + 3-Methyl-2-oxobutanoic acid + H2O (R01213, EC 2.3.3.13). Catalysed by 2-isopropylmalate synthase: leuA (SFV_0066).
2. alpha-Isopropylmalate => (2R,3S)-3-Isopropylmalate. alpha-Isopropylmalate <=> 2-Isopropylmaleate + H2O (R03968, EC 4.2.1.33). Catalysed by 3-isopropylmalate/(R)-2-methylmalate dehydratase large subunit: leuC (SFV_0064); 3-isopropylmalate/(R)-2-methylmalate dehydratase small subunit: leuD (SFV_0063). Then: (2R,3S)-3-Isopropylmalate <=> 2-Isopropylmaleate + H2O (R04001, EC 4.2.1.33). Catalysed by 3-isopropylmalate/(R)-2-methylmalate dehydratase large subunit: leuC; 3-isopropylmalate/(R)-2-methylmalate dehydratase small subunit: leuD.
3. (2R,3S)-3-Isopropylmalate <=> 4-Methyl-2-oxopentanoate. (2R,3S)-3-Isopropylmalate + NAD+ <=> (2S)-2-Isopropyl-3-oxosuccinate + NADH + H+ (R04426, EC 1.1.1.85). Catalysed by 3-isopropylmalate dehydrogenase: leuB (SFV_0065). Then: 4-Methyl-2-oxopentanoate + CO2 <=> (2S)-2-Isopropyl-3-oxosuccinate (R01652). Non-enzymatic.

Reaction sequence 55 (genes listed for only part of it):
1. Acetyl-CoA <=> Malonyl-CoA. ATP + Acetyl-CoA + HCO3- <=> ADP + Orthophosphate + Malonyl-CoA (R00742, EC 6.4.1.2). Catalysed by acetyl-CoA carboxylase, biotin carboxylase subunit: accC (SFV_3281); acetyl-CoA carboxylase carboxyl transferase subunit alpha: accA (SFV_0168); acetyl-CoA carboxylase carboxyl transferase subunit beta: accD (SFV_2385); acetyl-CoA carboxylase biotin carboxyl carrier protein: accB (SFV_3280).
2. Malonyl-CoA <=> Malonyl-[acyl-carrier protein]. Malonyl-CoA + Acyl-carrier protein <=> CoA + Malonyl-[acyl-carrier protein] (R01626, EC 2.3.1.39). Catalysed by [acyl-carrier-protein] S-malonyltransferase: fabD (SFV_1112).
3. From the substrate of step 1: Acetyl-CoA <=> Acetyl-[acyl-carrier protein]. Reaction R01624. No gene is listed for this step.
4. Acetyl-[acyl-carrier protein] + Malonyl-[acyl-carrier protein] <=> Acetoacetyl-[acp]. Reaction R04355 (fabB, fabF), as in step 1 of reaction sequence 1.
  Alternative to steps 3-4: Acetyl-CoA + Malonyl-[acyl-carrier protein] <=> Acetoacetyl-[acp]. Acetyl-CoA + Malonyl-[acyl-carrier protein] <=> Acetoacetyl-[acp] + CoA + CO2 (R10707, EC 2.3.1.180). Catalysed by 3-oxoacyl-[acyl-carrier-protein] synthase III: fabH (SFV_1111).

Reaction sequence 56:
1. Pyruvate + Thiamin diphosphate => 2-(alpha-Hydroxyethyl)thiamine diphosphate. Pyruvate + Thiamin diphosphate <=> 2-(alpha-Hydroxyethyl)thiamine diphosphate + CO2 (R00014, EC 1.2.4.1, 2.2.1.6). Catalysed by pyruvate dehydrogenase E1 component: aceE (SFV_0105); acetolactate synthase I/II/III large subunit: ilvI, ilvG, ilvB; acetolactate synthase I/III small subunit: ilvH, ilvN; acetolactate synthase II small subunit: ilvM.
2. 2-(alpha-Hydroxyethyl)thiamine diphosphate + Enzyme N6-(lipoyl)lysine <=> [Dihydrolipoyllysine-residue acetyltransferase] S-acetyldihydrolipoyllysine + Thiamin diphosphate (R03270, EC 1.2.4.1). Catalysed by pyruvate dehydrogenase E1 component: aceE.
3. [Dihydrolipoyllysine-residue acetyltransferase] S-acetyldihydrolipoyllysine => Acetyl-CoA + Enzyme N6-(dihydrolipoyl)lysine. Acetyl-CoA + Enzyme N6-(dihydrolipoyl)lysine <=> CoA + [Dihydrolipoyllysine-residue acetyltransferase] S-acetyldihydrolipoyllysine (R02569, EC 2.3.1.12). Catalysed by pyruvate dehydrogenase E2 component (dihydrolipoyllysine-residue acetyltransferase): aceF (SFV_0106).
  Alternative to steps 1-3: Pyruvate <=> Acetyl-CoA. Pyruvate + CoA + NAD+ <=> Acetyl-CoA + CO2 + NADH + H+ (R00209, EC 1.2.1.104). Catalysed by pyruvate dehydrogenase E1 component: aceE; dihydrolipoyl dehydrogenase: lpdA; pyruvate dehydrogenase E2 component (dihydrolipoyllysine-residue acetyltransferase): aceF. Alternatively: 2 Reduced ferredoxin + Acetyl-CoA + CO2 + 2 H+ <=> 2 Oxidized ferredoxin + Pyruvate + CoA (R01196, EC 1.2.7.1). Catalysed by pyruvate-ferredoxin/flavodoxin oxidoreductase: ydbK (SFV_1811). Alternatively: Pyruvate + CoA + Oxidized flavodoxin <=> Acetyl-CoA + CO2 + Reduced flavodoxin (R10866, EC 1.2.8.1). Catalysed by pyruvate-ferredoxin/flavodoxin oxidoreductase: ydbK.
4. Enzyme N6-(dihydrolipoyl)lysine <=> Enzyme N6-(lipoyl)lysine. Reaction R07618 (lpdA), as in step 6 of reaction sequence 6.

Reaction sequence 57:
1. D-Glucose 1-phosphate <=> dTDP-glucose. dTTP + D-Glucose 1-phosphate <=> Diphosphate + dTDP-glucose (R02328, EC 2.7.7.24). Catalysed by glucose-1-phosphate thymidylyltransferase: rfbA (SFV_2096), rffH (SFV_3715).
2. dTDP-glucose <=> dTDP-4-oxo-6-deoxy-D-glucose. dTDP-glucose <=> dTDP-4-oxo-6-deoxy-D-glucose + H2O (R06513, EC 4.2.1.46). Catalysed by dTDP-glucose 4,6-dehydratase: rfbB (SFV_2098), rffG (SFV_3716).
3. dTDP-4-oxo-6-deoxy-D-glucose <=> dTDP-4-dehydro-beta-L-rhamnose (R06514, EC 5.1.3.13). Catalysed by dTDP-4-dehydrorhamnose 3,5-epimerase: rfbC (SFV_2095).
4. dTDP-4-dehydro-beta-L-rhamnose <=> dTDP-L-rhamnose. dTDP-L-rhamnose + NADP+ <=> dTDP-4-dehydro-beta-L-rhamnose + NADPH + H+ (R02777, EC 1.1.1.133). Catalysed by dTDP-4-dehydrorhamnose reductase: rfbD (SFV_2097).

Reaction sequence 58 (genes listed for only part of it):
1. D-Glucose 1-phosphate <=> UDP-glucose. UTP + D-Glucose 1-phosphate <=> Diphosphate + UDP-glucose (R00289, EC 2.7.7.9). Catalysed by UTP--glucose-1-phosphate uridylyltransferase: galU (SFV_1249), galF (SFV_2099).
2. UDP-glucose <=> Amylose. Reaction R00292. No gene is listed for this step.
3. From the substrate of step 1: D-Glucose 1-phosphate <=> ADP-glucose. ATP + D-Glucose 1-phosphate <=> Diphosphate + ADP-glucose (R00948, EC 2.7.7.27). Catalysed by glucose-1-phosphate adenylyltransferase: glgC (SFV_3439).
4. ADP-glucose <=> Amylose. ADP-glucose + Amylose <=> ADP + Amylose (R02421, EC 2.4.1.21). Catalysed by starch synthase: glgA (SFV_3438).
5. Amylose <=> Starch (R02110, EC 2.4.1.18). Catalysed by 1,4-alpha-glucan branching enzyme: glgB (SFV_3441).

Reaction sequence 59:
1. Octanoyl-[acp] <=> [Lipoyl-carrier protein E2]-N6-octanoyl-L-lysine. Octanoyl-[acp] + Lipoyl-carrier protein E2 <=> [Lipoyl-carrier protein E2]-N6-octanoyl-L-lysine + Acyl-carrier protein (R12427, EC 2.3.1.181). Catalysed by lipoyl(octanoyl) transferase: lipB (SFV_0696).
2. [Lipoyl-carrier protein E2]-N6-octanoyl-L-lysine <=> Enzyme N6-(dihydrolipoyl)lysine. [Lipoyl-carrier protein E2]-N6-octanoyl-L-lysine + [Fe-S] cluster scaffold protein carrying a [4Fe-4S]2+ cluster + 2 S-Adenosyl-L-methionine + 2 Reduced [2Fe-2S] ferredoxin + 8 H+ <=> Enzyme N6-(dihydrolipoyl)lysine + [Fe-S] cluster scaffold protein + 2 Hydrogen sulfide + 4 Fe2+ + 2 L-Methionine + 2 5'-Deoxyadenosine + 2 Oxidized [2Fe-2S] ferredoxin (R12423, EC 2.8.1.8). Catalysed by lipoyl synthase: lipA (SFV_0698).
3. From the substrate of step 1: Octanoyl-[acp] <=> [Glycine cleavage system H]-N6-octanoyl-L-lysine. Octanoyl-[acp] + Glycine cleavage system H <=> [Glycine cleavage system H]-N6-octanoyl-L-lysine + Acyl-carrier protein (R12428, EC 2.3.1.181). Catalysed by lipoyl(octanoyl) transferase: lipB.
4. [Glycine cleavage system H]-N6-octanoyl-L-lysine <=> Dihydrolipoylprotein. [Glycine cleavage system H]-N6-octanoyl-L-lysine + [Fe-S] cluster scaffold protein carrying a [4Fe-4S]2+ cluster + 2 S-Adenosyl-L-methionine + 2 Reduced [2Fe-2S] ferredoxin + 8 H+ <=> Dihydrolipoylprotein + [Fe-S] cluster scaffold protein + 2 Hydrogen sulfide + 4 Fe2+ + 2 L-Methionine + 2 5'-Deoxyadenosine + 2 Oxidized [2Fe-2S] ferredoxin (R12424, EC 2.8.1.8). Catalysed by lipoyl synthase: lipA.

Reaction sequence 60:
1. L-Lysine <=> N6-Hydroxy-L-lysine. L-Lysine + Oxygen + NADPH + H+ <=> N6-Hydroxy-L-lysine + NADP+ + H2O (R00448, EC 1.14.13.59). Catalysed by lysine N6-hydroxylase: iucD (SFV_3851).
2. N6-Hydroxy-L-lysine <=> N6-Acetyl-N6-hydroxy-L-lysine. Acetyl-CoA + N6-Hydroxy-L-lysine <=> CoA + N6-Acetyl-N6-hydroxy-L-lysine (R03168, EC 2.3.1.102). Catalysed by acetyl CoA:N6-hydroxylysine acetyl transferase: iucB (SFV_3853).

Name of this pathway: Metabolic pathways - Shigella flexneri 8401 (serotype 5b)
KEGG pathway sfv01100
